# Microbial metabolism in diverse environments - Prunus persica (peach) (part 1 of 2)
KEGG pathway pper01120
Organism: Prunus persica (peach) (Eukaryotes > Plants > Eudicots > Rose family)
Genes are placed on KEGG's reference pathway by orthology. The organism may not use every step.
Class: Pathway map

Reductive pentose phosphate cycle (Calvin cycle) (module M00165, complete in this genome):
Step 1: CO2 + D-Ribulose 1,5-bisphosphate <=> 3-Phospho-D-glycerate. D-Ribulose 1,5-bisphosphate + CO2 + H2O <=> 2 3-Phospho-D-glycerate (R00024, EC 4.1.1.39). Catalysed by ribulose-bisphosphate carboxylase large chain: rbcL (9978733); ribulose-bisphosphate carboxylase small chain: 18783492, 18789951, 18793848.
Step 2: 3-Phospho-D-glycerate <=> 3-Phospho-D-glyceroyl phosphate. ATP + 3-Phospho-D-glycerate <=> ADP + 3-Phospho-D-glyceroyl phosphate (R01512, EC 2.7.2.3). Catalysed by phosphoglycerate kinase: 18775147, 18779019, 18780697.
Step 3: 3-Phospho-D-glyceroyl phosphate <=> D-Glyceraldehyde 3-phosphate. D-Glyceraldehyde 3-phosphate + Orthophosphate + NAD+ <=> 3-Phospho-D-glyceroyl phosphate + NADH + H+ (R01061, EC 1.2.1.12). Catalysed by glyceraldehyde 3-phosphate dehydrogenase (phosphorylating): 18778082, 18781433, 18782104, 18788518. Alternatively: D-Glyceraldehyde 3-phosphate + Orthophosphate + NADP+ <=> 3-Phospho-D-glyceroyl phosphate + NADPH + H+ (R01063, EC 1.2.1.13). Catalysed by glyceraldehyde-3-phosphate dehydrogenase (NADP+) (phosphorylating): 18776538, 18784386.
Step 4: D-Glyceraldehyde 3-phosphate <=> Glycerone phosphate (R01015, EC 5.3.1.1). Catalysed by triosephosphate isomerase (TIM): 18767286, 18772258, 18785104.
Step 5: D-Glyceraldehyde 3-phosphate + Glycerone phosphate <=> D-Fructose 1,6-bisphosphate. D-Fructose 1,6-bisphosphate <=> Glycerone phosphate + D-Glyceraldehyde 3-phosphate (R01068, EC 4.1.2.13). Catalysed by fructose-bisphosphate aldolase, class I: 18768059, 18769333, 18769483, 18771153, 18772364, 18789666.
Step 6: D-Fructose 1,6-bisphosphate <=> D-Fructose 6-phosphate. D-Fructose 1,6-bisphosphate + H2O <=> D-Fructose 6-phosphate + Orthophosphate (R00762, EC 3.1.3.11). Catalysed by fructose-1,6-bisphosphatase I: 18767702, 18768931, 18774825.
Step 7: D-Fructose 6-phosphate + D-Glyceraldehyde 3-phosphate <=> D-Erythrose 4-phosphate + D-Xylulose 5-phosphate (R01067, EC 2.2.1.1). Catalysed by transketolase: 18785217.
Step 8: D-Erythrose 4-phosphate + Glycerone phosphate <=> Sedoheptulose 1,7-bisphosphate. Sedoheptulose 1,7-bisphosphate <=> Glycerone phosphate + D-Erythrose 4-phosphate (R01829, EC 4.1.2.13). Catalysed by fructose-bisphosphate aldolase, class I: 18768059, 18769333, 18769483, 18771153, 18772364, 18789666.
Step 9: From the product of step 7: D-Erythrose 4-phosphate + D-Fructose 6-phosphate <=> Sedoheptulose 7-phosphate + D-Glyceraldehyde 3-phosphate. Sedoheptulose 7-phosphate + D-Glyceraldehyde 3-phosphate <=> D-Erythrose 4-phosphate + D-Fructose 6-phosphate (R08575, EC 2.2.1.2). Catalysed by transaldolase: 18777376, 18792375.
Step 10: From the product of step 8: Sedoheptulose 1,7-bisphosphate <=> Sedoheptulose 7-phosphate. Sedoheptulose 1,7-bisphosphate + H2O <=> Sedoheptulose 7-phosphate + Orthophosphate (R01845, EC 3.1.3.37). Catalysed by sedoheptulose-bisphosphatase: 18780308, 18785964.
Step 11: Sedoheptulose 7-phosphate + D-Glyceraldehyde 3-phosphate <=> D-Ribose 5-phosphate + D-Xylulose 5-phosphate (R01641, EC 2.2.1.1). Catalysed by transketolase: 18785217.
Step 12: D-Ribose 5-phosphate <=> D-Ribulose 5-phosphate (R01056, EC 5.3.1.6). Catalysed by ribose 5-phosphate isomerase A: 109949846, 18772854, 18778147.
Step 13: From the product of step 11: D-Xylulose 5-phosphate <=> D-Ribulose 5-phosphate. D-Ribulose 5-phosphate <=> D-Xylulose 5-phosphate (R01529, EC 5.1.3.1). Catalysed by ribulose-phosphate 3-epimerase: 18775959, 18781855.
Step 14: D-Ribulose 5-phosphate <=> D-Ribulose 1,5-bisphosphate. ATP + D-Ribulose 5-phosphate <=> ADP + D-Ribulose 1,5-bisphosphate (R01523, EC 2.7.1.19). Catalysed by phosphoribulokinase: 18778041.

Pentose phosphate pathway (Pentose phosphate cycle) (module M00004, complete in this genome):
Step 1: beta-D-Glucose 6-phosphate <=> D-Glucono-1,5-lactone 6-phosphate. beta-D-Glucose 6-phosphate + NADP+ <=> D-Glucono-1,5-lactone 6-phosphate + NADPH + H+ (R02736, EC 1.1.1.363, 1.1.1.49). Catalysed by glucose-6-phosphate 1-dehydrogenase: 18772820, 18781823, 18783720, 18790433. Alternatively: beta-D-Glucose 6-phosphate + NAD+ <=> D-Glucono-1,5-lactone 6-phosphate + NADH + H+ (R10907, EC 1.1.1.363). Catalysed by glucose-6-phosphate 1-dehydrogenase: 18772820, 18781823, 18783720, 18790433.
Step 2: D-Glucono-1,5-lactone 6-phosphate <=> 6-Phospho-D-gluconate. D-Glucono-1,5-lactone 6-phosphate + H2O <=> 6-Phospho-D-gluconate (R02035, EC 3.1.1.31). Catalysed by 6-phosphogluconolactonase: 18785532, 18793829.
Step 3: 6-Phospho-D-gluconate <=> D-Ribulose 5-phosphate. 6-Phospho-D-gluconate + NADP+ <=> D-Ribulose 5-phosphate + CO2 + NADPH + H+ (R01528, EC 1.1.1.44). Catalysed by 6-phosphogluconate dehydrogenase: 18775897, 18783083. Alternatively: 6-Phospho-D-gluconate + NAD+ <=> D-Ribulose 5-phosphate + CO2 + NADH + H+ (R10221, EC 1.1.1.343). Catalysed by 6-phosphogluconate dehydrogenase: 18775897, 18783083.
Step 4: D-Ribulose 5-phosphate <=> D-Xylulose 5-phosphate. Reaction R01529 (18775959, 18781855), as in step 13 of module M00165.
Step 5: From the product of step 3: D-Ribulose 5-phosphate <=> D-Ribose 5-phosphate. Reaction R01056 (109949846, 18772854, 18778147), as in step 12 of module M00165.
Step 6: D-Ribose 5-phosphate + D-Xylulose 5-phosphate <=> Sedoheptulose 7-phosphate + D-Glyceraldehyde 3-phosphate. Reaction R01641 (18785217), as in step 11 of module M00165.
Step 7: Sedoheptulose 7-phosphate + D-Glyceraldehyde 3-phosphate <=> D-Erythrose 4-phosphate + D-Fructose 6-phosphate. Reaction R08575 (18777376, 18792375), as in step 9 of module M00165.
Step 8: D-Erythrose 4-phosphate + D-Xylulose 5-phosphate <=> D-Fructose 6-phosphate + D-Glyceraldehyde 3-phosphate. Reaction R01067 (18785217), as in step 7 of module M00165.
Step 9: D-Fructose 6-phosphate <=> alpha-D-Glucose 6-phosphate. alpha-D-Glucose 6-phosphate <=> D-Fructose 6-phosphate (R13199, EC 5.3.1.9). Catalysed by glucose-6-phosphate isomerase: 18793417, 18793964.
Step 10: alpha-D-Glucose 6-phosphate <=> beta-D-Glucose 6-phosphate (R02739, EC 5.1.3.15, 5.3.1.9). Catalysed by glucose-6-phosphate 1-epimerase: 18769231, 18777569, 18783348, 18784256, 18784674, 18791758; glucose-6-phosphate isomerase: 18793417, 18793964.

C4-dicarboxylic acid cycle, NAD - malic enzyme type (module M00171, complete in this genome):
Step 1: Phosphoenolpyruvate <=> Oxaloacetate. Orthophosphate + Oxaloacetate <=> H2O + Phosphoenolpyruvate + CO2 (R00345, EC 4.1.1.31). Catalysed by phosphoenolpyruvate carboxylase: 18779393, 18781777, 18791377.
Step 2: Oxaloacetate <=> L-Aspartate. L-Aspartate + 2-Oxoglutarate <=> Oxaloacetate + L-Glutamate (R00355, EC 2.6.1.1). Catalysed by aspartate aminotransferase, cytoplasmic: 18789734, 18792440; aspartate aminotransferase, mitochondrial: 18783045.
Step 3: L-Aspartate <=> Oxaloacetate. Reaction R00355 (18789734, 18792440, 18783045), as in step 2 of module M00171.
Step 4: Oxaloacetate <=> (S)-Malate. (S)-Malate + NAD+ <=> Oxaloacetate + NADH + H+ (R00342, EC 1.1.1.37). Catalysed by malate dehydrogenase: 18779761, 18788358; malate dehydrogenase: 18768488, 18773149, 18777783, 18780643, 18780671.
Step 5: (S)-Malate <=> Pyruvate. (S)-Malate + NAD+ <=> Pyruvate + CO2 + NADH + H+ (R00214, EC 1.1.1.39). Catalysed by malate dehydrogenase (decarboxylating): 18784996, 18787040.
Step 6: Pyruvate <=> L-Alanine. L-Alanine + 2-Oxoglutarate <=> Pyruvate + L-Glutamate (R00258, EC 2.6.1.2). Catalysed by alanine transaminase: 18781746; glutamate--glyoxylate aminotransferase: 18788891.
Step 7: L-Alanine <=> Pyruvate. Reaction R00258 (18781746, 18788891), as in step 6 of module M00171.
Step 8: Pyruvate <=> Phosphoenolpyruvate. ATP + Pyruvate + Orthophosphate <=> AMP + Phosphoenolpyruvate + Diphosphate (R00206, EC 2.7.9.1). Catalysed by pyruvate, orthophosphate dikinase: 18792472.

C4-dicarboxylic acid cycle, NADP - malic enzyme type (module M00172, complete in this genome):
Step 1: Phosphoenolpyruvate <=> Oxaloacetate. Reaction R00345 (18779393, 18781777, 18791377), as in step 1 of module M00171.
Step 2: Oxaloacetate <=> (S)-Malate. (S)-Malate + NADP+ <=> Oxaloacetate + NADPH + H+ (R00343, EC 1.1.1.82). Catalysed by malate dehydrogenase (NADP+): 18785428.
Step 3: (S)-Malate <=> Pyruvate + CO2. (S)-Malate + NADP+ <=> Pyruvate + CO2 + NADPH + H+ (R00216, EC 1.1.1.40). Catalysed by malate dehydrogenase (oxaloacetate-decarboxylating)(NADP+): 18769323, 18782274, 18788804.
Step 4: Pyruvate <=> Phosphoenolpyruvate. Reaction R00206 (18792472), as in step 8 of module M00171.

Assimilatory nitrate reduction, nitrate => ammonia (module M00531, complete in this genome):
Step 1: Nitrate <=> Nitrite. Nitrite + NAD+ + H2O <=> Nitrate + NADH + H+ (R00794, EC 1.7.1.1, 1.7.1.2). Catalysed by nitrate reductase (NAD(P)H): 18790070. Alternatively: Nitrite + NADP+ + H2O <=> Nitrate + NADPH + H+ (R00796, EC 1.7.1.2, 1.7.1.3). Catalysed by nitrate reductase (NAD(P)H): 18790070.
Step 2: Nitrite <=> Ammonia. Ammonia + 2 H2O + 6 Oxidized ferredoxin <=> Nitrite + 6 Reduced ferredoxin + 6 H+ (R00790, EC 1.7.7.1). Catalysed by ferredoxin-nitrite reductase: 18767486.

Further reactions:
- Acetyl-CoA <=> Malonyl-CoA. ATP + Acetyl-CoA + HCO3- <=> ADP + Orthophosphate + Malonyl-CoA (R00742, EC 6.4.1.2). Catalysed by acetyl-CoA carboxylase, biotin carboxylase subunit: 18781239, 18791474; acetyl-CoA carboxylase carboxyl transferase subunit alpha: 18773276, 18787204; acetyl-CoA carboxylase carboxyl transferase subunit beta: accD (9978734); acetyl-CoA carboxylase biotin carboxyl carrier protein: 18769460, 18781625; acetyl-CoA carboxylase / biotin carboxylase 1: 18789357.
- 3-Hydroxypropionyl-CoA <=> Propenoyl-CoA. 3-Hydroxypropionyl-CoA <=> Propenoyl-CoA + H2O (R03045, EC 4.2.1.17). Catalysed by enoyl-CoA hydratase: 18793057.
- Succinate <=> Fumarate. Quinone + Succinate <=> Hydroquinone + Fumarate (R02164, EC 1.3.5.1). Catalysed by succinate dehydrogenase (ubiquinone) flavoprotein subunit: 18769030; succinate dehydrogenase (ubiquinone) iron-sulfur subunit: 18772657, 18773504, 18783993.
- Fumarate <=> (S)-Malate. (S)-Malate <=> Fumarate + H2O (R01082, EC 4.2.1.2). Catalysed by fumarate hydratase, class II: 18768919.
- Succinate semialdehyde <=> 4-Hydroxybutanoic acid. 4-Hydroxybutanoic acid + NADP+ <=> Succinate semialdehyde + H+ + NADPH (R09281, EC 1.1.1.-). Catalysed by glyoxylate/succinic semialdehyde reductase: 18769728, 18782190.
- Crotonoyl-CoA <=> (S)-3-Hydroxybutanoyl-CoA. (S)-3-Hydroxybutanoyl-CoA <=> Crotonoyl-CoA + H2O (R03026, EC 4.2.1.17). Catalysed by enoyl-CoA hydratase: 18793057.
- Acetoacetyl-CoA <=> Acetyl-CoA. 2 Acetyl-CoA <=> CoA + Acetoacetyl-CoA (R00238, EC 2.3.1.9). Catalysed by acetyl-CoA C-acetyltransferase: 18780173, 18781883.
- 2-Oxoglutarate <=> Isocitrate. Isocitrate + NADP+ <=> 2-Oxoglutarate + CO2 + NADPH + H+ (R00267, EC 1.1.1.42). Catalysed by isocitrate dehydrogenase: 18779564, 18781889, 18782217.
- Isocitrate <=> cis-Aconitate. Isocitrate <=> cis-Aconitate + H2O (R01900, EC 4.2.1.3). Catalysed by aconitate hydratase: 18770920, 18781917.
- cis-Aconitate <=> Citrate. Citrate <=> cis-Aconitate + H2O (R01325, EC 4.2.1.3). Catalysed by aconitate hydratase: 18770920, 18781917.
- Citrate <=> Acetyl-CoA. ATP + Citrate + CoA <=> ADP + Orthophosphate + Acetyl-CoA + Oxaloacetate (R00352, EC 2.3.3.8). Catalysed by ATP citrate (pro-S)-lyase: 18789553, 18793384, 18793697.
- Oxaloacetate + Acetyl-CoA <=> Citrate. Citrate + CoA <=> Acetyl-CoA + H2O + Oxaloacetate (R00351, EC 2.3.3.1). Catalysed by citrate synthase: 18782404, 18787309.
- Isocitrate <=> Oxalosuccinate. Isocitrate + NADP+ <=> Oxalosuccinate + NADPH + H+ (R01899, EC 1.1.1.42). Catalysed by isocitrate dehydrogenase: 18779564, 18781889, 18782217.
- Oxalosuccinate <=> 2-Oxoglutarate. Oxalosuccinate <=> 2-Oxoglutarate + CO2 (R00268, EC 1.1.1.42). Catalysed by isocitrate dehydrogenase: 18779564, 18781889, 18782217.
- 2-Oxoglutarate <=> L-Glutamate. L-Glutamate + NADP+ + H2O <=> 2-Oxoglutarate + Ammonia + NADPH + H+ (R00248, EC 1.4.1.3, 1.4.1.4). Catalysed by glutamate dehydrogenase (NAD(P)+): 18770115, 18775679, 18785018; glutamate dehydrogenase (NADP+): 18783427.
- Glycine <=> L-Serine. 5,10-Methylenetetrahydrofolate + Glycine + H2O <=> Tetrahydrofolate + L-Serine (R00945, EC 2.1.2.1). Catalysed by glycine hydroxymethyltransferase: 18766436, 18774648, 18781854, 18791514, 18792086, 18792728, 18793358.
- L-Serine <=> Hydroxypyruvate. L-Serine + Glyoxylate <=> Hydroxypyruvate + Glycine (R00588, EC 2.6.1.45). Catalysed by alanine-glyoxylate transaminase / serine-glyoxylate transaminase / serine-pyruvate transaminase: 18781078.
- Hydroxypyruvate <=> D-Glycerate. D-Glycerate + NAD+ <=> Hydroxypyruvate + NADH + H+ (R01388, EC 1.1.1.29, 1.1.1.81). Catalysed by glycerate dehydrogenase: 18766854, 18770318; glyoxylate/hydroxypyruvate reductase: 109947468, 18785893, 18786725, 18787292, 18787444.
- 2-Phospho-D-glycerate <=> Phosphoenolpyruvate. 2-Phospho-D-glycerate <=> Phosphoenolpyruvate + H2O (R00658, EC 4.2.1.11). Catalysed by enolase 1/2/3: 18769295, 18773583, 18777455, 18786228.
- 5-Carboxy-2-pentenoyl-CoA <=> (3S)-3-Hydroxyadipyl-CoA. 5-Carboxy-2-pentenoyl-CoA + H2O <=> (3S)-3-Hydroxyadipyl-CoA (R06942, EC 4.2.1.17). Catalysed by enoyl-CoA hydratase: 18793057.
- (3S)-3-Hydroxyadipyl-CoA <=> 3-Oxoadipyl-CoA. (3S)-3-Hydroxyadipyl-CoA + NAD+ <=> 3-Oxoadipyl-CoA + NADH + H+ (R06941, EC 1.1.1.157). Catalysed by 3-hydroxybutyryl-CoA dehydrogenase: 18780452.
- Acetate <=> Acetyl-CoA. ATP + Acetate + CoA <=> AMP + Diphosphate + Acetyl-CoA (R00235, EC 6.2.1.1). Catalysed by acetyl-CoA synthetase: 18783739; acetate/butyrate---CoA ligase: 18789170.
- Formate + Tetrahydrofolate <=> 10-Formyltetrahydrofolate. Tetrahydrofolate + Formate + ATP <=> ADP + Orthophosphate + 10-Formyltetrahydrofolate (R00943, EC 6.3.4.3). Catalysed by formate--tetrahydrofolate ligase: 18774578.
- 5,10-Methylenetetrahydrofolate <=> 5-Methyltetrahydrofolate. 5-Methyltetrahydrofolate + NAD+ <=> 5,10-Methylenetetrahydrofolate + NADH + H+ (R07168, EC 1.5.1.54). Catalysed by methylenetetrahydrofolate reductase (NADH): 18770667.
- (2R)-3-Sulfolactate <=> 3-Sulfopyruvate. (2R)-3-Sulfolactate + NAD+ <=> 3-Sulfopyruvate + NADH + H+ (R07136, EC 1.1.1.37). Catalysed by malate dehydrogenase: 18779761, 18788358; malate dehydrogenase: 18768488, 18773149, 18777783, 18780643, 18780671.
- L-Aspartate <=> 4-Phospho-L-aspartate. ATP + L-Aspartate <=> ADP + 4-Phospho-L-aspartate (R00480, EC 2.7.2.4). Catalysed by aspartate kinase: 18782864, 18792572; bifunctional aspartokinase / homoserine dehydrogenase 1: 18767698, 18777206.
- 4-Phospho-L-aspartate <=> L-Aspartate 4-semialdehyde. L-Aspartate 4-semialdehyde + Orthophosphate + NADP+ <=> 4-Phospho-L-aspartate + NADPH + H+ (R02291, EC 1.2.1.11). Catalysed by aspartate-semialdehyde dehydrogenase: 18790198.
- 3-Oxopropanoate <=> Acetyl-CoA. 3-Oxopropanoate + CoA + NAD+ <=> Acetyl-CoA + CO2 + NADH + H+ (R00705, EC 1.2.1.18, 1.2.1.27). Catalysed by malonate-semialdehyde dehydrogenase (acetylating) / methylmalonate-semialdehyde dehydrogenase: 18766536, 18766983, 18773680.
- 3-Oxopropanoate <=> Acetyl-CoA. 3-Oxopropanoate + CoA + NADP+ <=> Acetyl-CoA + CO2 + NADPH + H+ (R00706, EC 1.2.1.18). Catalysed by malonate-semialdehyde dehydrogenase (acetylating) / methylmalonate-semialdehyde dehydrogenase: 18766536, 18766983, 18773680.
- D-Fructose 6-phosphate <=> D-Fructose 1,6-bisphosphate. ATP + D-Fructose 6-phosphate <=> ADP + D-Fructose 1,6-bisphosphate (R00756, EC 2.7.1.11). Catalysed by 6-phosphofructokinase 1: 18771749, 18775454, 18781540, 18783067, 18786114, 18788353.
- Oxaloacetate <=> Phosphoenolpyruvate. ATP + Oxaloacetate <=> ADP + Phosphoenolpyruvate + CO2 (R00341, EC 4.1.1.49). Catalysed by phosphoenolpyruvate carboxykinase (ATP): 18771972, 18775166, 18790559.
- Sulfate <=> Adenylyl sulfate. ATP + Sulfate <=> Diphosphate + Adenylyl sulfate (R00529, EC 2.7.7.4). Catalysed by 3'-phosphoadenosine 5'-phosphosulfate synthase: 18791765, 18791800.
- Adenylyl sulfate <=> 3'-Phosphoadenylyl sulfate. ATP + Adenylyl sulfate <=> ADP + 3'-Phosphoadenylyl sulfate (R00509, EC 2.7.1.25). Catalysed by adenylylsulfate kinase: 18767164, 18769836, 18775126; 3'-phosphoadenosine 5'-phosphosulfate synthase: 18791765, 18791800.
- Sulfite <=> Hydrogen sulfide. Hydrogen sulfide + 6 Oxidized ferredoxin + 3 H2O <=> Sulfite + 6 Reduced ferredoxin + 6 H+ (R00859, EC 1.8.7.1). Catalysed by sulfite reductase (ferredoxin): 18780066.
- Acetaldehyde <=> Acetate. Acetaldehyde + NAD+ + H2O <=> Acetate + NADH + H+ (R00710, EC 1.2.1.3). Catalysed by aldehyde dehydrogenase (NAD+): 18769757, 18777134, 18778473, 18788627, 18789616; aldehyde dehydrogenase family 7 member A1: 18770979.
- Glycolate <=> Glyoxylate. Glycolate + NADP+ <=> Glyoxylate + NADPH + H+ (R00465, EC 1.1.1.79). Catalysed by glyoxylate/hydroxypyruvate reductase: 109947468, 18785893, 18786725, 18787292, 18787444; glyoxylate/succinic semialdehyde reductase: 18769728, 18782190.
- Glycolate <=> Glyoxylate. Glycolate + Oxygen <=> Glyoxylate + Hydrogen peroxide (R00475, EC 1.1.3.15). Catalysed by (S)-2-hydroxy-acid oxidase: 109947425, 18778995, 18779102, 18782817.
- Glycolate <=> Glyoxylate. Glycolate + NAD+ <=> Glyoxylate + NADH + H+ (R00717, EC 1.1.1.29). Catalysed by glycerate dehydrogenase: 18766854, 18770318.
- 3-Hydroxypropanoate <=> 3-Oxopropanoate. 3-Hydroxypropanoate + NAD+ <=> 3-Oxopropanoate + NADH + H+ (R01608, EC 1.1.1.59). Catalysed by 3-hydroxyisobutyrate/3-hydroxypropionate dehydrogenase: 18780443.
- Succinate <=> Succinyl-CoA. ITP + Succinate + CoA <=> IDP + Orthophosphate + Succinyl-CoA (R00727, EC 6.2.1.4). Catalysed by succinyl-CoA synthetase alpha subunit: 18777180; succinyl-CoA synthetase beta subunit: 18767888.
- Fumarate + Acetoacetate <=> 4-Fumarylacetoacetate. Acetoacetate + Fumarate <=> 4-Fumarylacetoacetate + H2O (R01364, EC 3.7.1.2). Catalysed by fumarylacetoacetase: 18778817.
- (S)-Malate <=> Glyoxylate. (S)-Malate + CoA <=> Acetyl-CoA + H2O + Glyoxylate (R00472, EC 2.3.3.9). Catalysed by malate synthase: 18777105.
- Pyruvate <=> Phosphoenolpyruvate. ATP + Pyruvate <=> ADP + Phosphoenolpyruvate (R00200, EC 2.7.1.40). Catalysed by pyruvate kinase: 18766255, 18770673, 18771977, 18777684, 18779005, 18780648, 18787417, 18791949.
- Pyruvate <=> Acetyl-CoA. Pyruvate + CoA + NAD+ <=> Acetyl-CoA + CO2 + NADH + H+ (R00209, EC 1.2.1.104). Catalysed by pyruvate dehydrogenase E1 component subunit alpha: 18784724, 18789499; pyruvate dehydrogenase E1 component subunit beta: 18779082, 18788495; dihydrolipoyl dehydrogenase: 18789271, 18793393; pyruvate dehydrogenase E2 component (dihydrolipoyllysine-residue acetyltransferase): 18767229, 18782859, 18785777, 18791076.
- (S)-3-Hydroxybutanoyl-CoA <=> Acetoacetyl-CoA. (S)-3-Hydroxybutanoyl-CoA + NADP+ <=> Acetoacetyl-CoA + NADPH + H+ (R01976, EC 1.1.1.157). Catalysed by 3-hydroxybutyryl-CoA dehydrogenase: 18780452.
- L-Glutamate <=> L-Glutamine. 2 L-Glutamate + 2 Oxidized ferredoxin <=> L-Glutamine + 2-Oxoglutarate + 2 Reduced ferredoxin + 2 H+ (R00021, EC 1.4.7.1). Catalysed by glutamate synthase (ferredoxin): 18770391.
- L-Glutamate <=> L-Glutamine. 2 L-Glutamate + NAD+ <=> L-Glutamine + 2-Oxoglutarate + NADH + H+ (R00093, EC 1.4.1.14). Catalysed by glutamate synthase (NADH): 18785174.
- L-Glutamate <=> 2-Oxoglutarate. L-Glutamate + NAD+ + H2O <=> 2-Oxoglutarate + Ammonia + NADH + H+ (R00243, EC 1.4.1.3). Catalysed by glutamate dehydrogenase (NAD(P)+): 18770115, 18775679, 18785018.
- 2-Oxoglutarate <=> Succinyl-CoA. 2-Oxoglutarate + CoA + NAD+ <=> Succinyl-CoA + CO2 + NADH + H+ (R08549, EC 1.2.1.105). Catalysed by 2-oxoglutarate dehydrogenase E1 component: 18784973, 18786835; dihydrolipoyl dehydrogenase: 18789271, 18793393; 2-oxoglutarate dehydrogenase E2 component (dihydrolipoamide succinyltransferase): 18780785, 18782593.
- L-Glutamate <=> 4-Aminobutanoate. L-Glutamate <=> 4-Aminobutanoate + CO2 (R00261, EC 4.1.1.15). Catalysed by glutamate decarboxylase: 18775971, 18783305, 18793981.
- 4-Aminobutanoate <=> Succinate semialdehyde. 4-Aminobutanoate + Pyruvate <=> Succinate semialdehyde + L-Alanine (R10178, EC 2.6.1.96). Catalysed by 4-aminobutyrate---pyruvate transaminase: 18781566.
- L-Glutamate <=> L-Glutamyl-tRNA(Glu). tRNA(Glu) + L-Glutamate + ATP <=> L-Glutamyl-tRNA(Glu) + Diphosphate + AMP (R05578, EC 6.1.1.17). Catalysed by glutamyl-tRNA synthetase: 18768048, 18771958.
- L-Glutamyl-tRNA(Glu) <=> (S)-4-Amino-5-oxopentanoate. L-Glutamyl-tRNA(Glu) + NADPH + H+ <=> (S)-4-Amino-5-oxopentanoate + tRNA(Glu) + NADP+ (R04109, EC 1.2.1.70). Catalysed by glutamyl-tRNA reductase: 18767570, 18793314.
